# Phosphatidylethanolamine Biosynthesis PE(20:4(5Z,8Z,11Z,13E)+=O(15)/18:0) (SMP0127430, PW129049)

Organism: Homo sapiens
Category: Metabolic

## Summary
Phosphatidylethanolamines (PE) are a class of phospholipids that incorporate a phosphoric acid headgroup into a diacylglycerol backbone. They are the second most abundant phospholipid in eukaryotic cell membranes, and contrary to phosphatidylcholine, it is concentrated with phosphatidylserine in the cell membrane's inner leaflet. In Homo sapiens, there exist two phosphatidylethanolamine biosynthesis pathways. In the visualization, all enzymes that are dark green in colour are membrane-localized. The first pathway synthesizes phosphatidylethanolamine from ethanolamine via the Kennedy pathway. First, the cytosol-localized enzyme choline/ethanolamine kinase catalyzes the conversion of choline into phosphocholine. Second, choline-phosphate cytidylyltransferase, localized to the endoplasmic reticulum membrane, catalyzes the conversion of phosphocholine to CDP-choline. Last, choline/ethanolaminephosphotransferase catalyzes phosphatidylcholine biosynthesis from CDP-choline. It requires either magnesium or manganese ions as cofactors. Phosphatidylethanolamine is also synthesized from phosphatidylserine at the mitochondrial inner membrane by phosphatidylserine decarboxylase. Phosphatidylserine, itself, is synthesized using a base-exchange reaction with phosphatidylcholine. This reaction is catalyzed by phosphatidylserine synthase which is located in the endoplasmic reticulum membrane.

## Reactions among these elements
1. Ethanolamine + Adenosine triphosphate => O-Phosphoethanolamine + Adenosine diphosphate + Hydrogen Ion; catalysed by Choline/ethanolamine kinase (CHKA)
2. Cytidine triphosphate + O-Phosphoethanolamine => Pyrophosphate + CDP-ethanolamine; catalysed by Ethanolamine-phosphate cytidylyltransferase (PCYT2)

## Proteins
Choline/ethanolamine kinase (CHKB, Q9Y259); Ethanolamine-phosphate cytidylyltransferase (PCYT2, Q99447); PhosphatidylSerine SYnthase; Choline/EthanolaminePhosphoTransferase

## Genes in the diagram
CHKA, PTDSS1, PISD, CEPT1

## Metabolites
Adenosine diphosphate; Adenosine triphosphate; Carbon dioxide; CDP-ethanolamine; Choline; Cytidine monophosphate; Cytidine triphosphate; Ethanolamine; Hydrogen Ion; L-Serine; O-Phosphoethanolamine; Phosphatidylcholine; Pyrophosphate

## References
PMID 22791820, PMID 10893425, PMID 19915674, PMID 1618328, PMID 16554811, PMID 15489334, PMID 9083101, PMID 14702039